One subsystem of bin5.mdl (vicru93/Community-scale-metabolic-modelling-in-AD), a genome-scale metabolic model of an organism or community that the file does not name: 13 reactions and 14 genes.
The model file names no subsystems; reactions are grouped by the subsystem or pathway that their identifiers have in BiGG, VMH, KEGG or MetaCyc, so a group may be only a fragment of its pathway.

1. (R)-2,3-Dihydroxy-3-methylpentanoate:NADP+ oxidoreductase (isomerizing), EC 1.1.1.86
   NADP + 2,3-Dihydroxy-3-methylvalerate <=> NADPH + H+ + (R)-3-Hydroxy-3-methyl-2-oxopentanoate  (cytosol)
   Genes: bin5.fa_assembly.RAST.CDS.644 or (bin5.fa_assembly.RAST.CDS.644 and bin5.fa_assembly.RAST.CDS.644_mRNA)
   KEGG R05068; MetaNetX MNXR134506, MNXR100905

2. (S)-2-Aceto-2-hydroxybutanoate:NADP+ oxidoreductase (isomerizing), EC 5.4.99.3, 1.1.1.86
   2-Aceto-2-hydroxybutanoate <=> (R)-3-Hydroxy-3-methyl-2-oxopentanoate  (cytosol)
   Genes: bin5.fa_assembly.RAST.CDS.644 or (bin5.fa_assembly.RAST.CDS.644 and bin5.fa_assembly.RAST.CDS.644_mRNA)
   Rhea 25407; KEGG R05069; MetaNetX MNXR134507, MNXR100903

3. 3-Isopropylmalate hydro-lyase, EC 4.2.1.33
   3-Isopropylmalate <=> H2O + 2-Isopropylmaleate  (cytosol)
   Genes: bin5.fa_assembly.RAST.CDS.647 and bin5.fa_assembly.RAST.CDS.647_mRNA
   Rhea 10678; KEGG R04001; MetaNetX MNXR100827, MNXR141683

4. 2-Isopropylmalate hydro-lyase, EC 4.2.1.33
   2-Isopropylmalate <=> H2O + 2-Isopropylmaleate  (cytosol)
   Genes: bin5.fa_assembly.RAST.CDS.647 and bin5.fa_assembly.RAST.CDS.647_mRNA
   Rhea 16296; KEGG R03968; MetaNetX MNXR100826, MNXR132709

5. (R)-2,3-Dihydroxy-3-methylpentanoate hydro-lyase, EC 4.2.1.9
   2,3-Dihydroxy-3-methylvalerate => H2O + 3MOP  (cytosol)
   Genes: bin5.fa_assembly.RAST.CDS.364_mRNA and bin5.fa_assembly.RAST.CDS.364
   Rhea 27697, 27695; KEGG R05070; MetaNetX MNXR97359, MNXR134508

6. L-Isoleucine:NAD+ oxidoreductase(deaminating), EC 1.4.1.9
   NADH + NH3 + H+ + 3MOP => H2O + NAD + L-Isoleucine  (cytosol)
   Rhea 32962; KEGG R02196; MetaNetX MNXR107368

7. (R)-2,3-Dihydroxy-3-methylbutanoate:NADP+ oxidoreductase (isomerizing), EC 1.1.1.86
   NADP + 2,3-Dihydroxy-isovalerate <=> NADPH + H+ + 2-Oxo-3-hydroxyisovalerate  (cytosol)
   Genes: bin5.fa_assembly.RAST.CDS.644 or (bin5.fa_assembly.RAST.CDS.644 and bin5.fa_assembly.RAST.CDS.644_mRNA)
   Rhea 31142; KEGG R04440; MetaNetX MNXR134439, MNXR100904

8. rxn05109, EC 2.3.1.182
   H2O + Pyruvate + Acetyl-CoA => CoA + H+ + D-Citramalate  (cytosol)
   Genes: bin5.fa_assembly.RAST.CDS.646 and bin5.fa_assembly.RAST.CDS.646_mRNA
   Rhea 19048; KEGG R07399; MetaNetX MNXR111048

9. pyruvate:2-oxobutanoate acetaldehydetransferase (decarboxylating), EC 2.2.1.6
   Pyruvate + H+ + 2-Oxobutyrate => CO2 + 2-Aceto-2-hydroxybutanoate  (cytosol)
   Genes: bin5.fa_assembly.RAST.CDS.643 and bin5.fa_assembly.RAST.CDS.642_mRNA and bin5.fa_assembly.RAST.CDS.642 and bin5.fa_assembly.RAST.CDS.643_mRNA
   Rhea 27655, 27657; KEGG R08648; MetaNetX MNXR95260, MNXR135723

10. pyruvate:pyruvate acetaldehydetransferase (decarboxylating), EC 2.2.1.6, 4.1.3.18
   2 Pyruvate + H+ => CO2 + (2S)-2-hydroxy-2-methyl-3-oxobutanoate  (cytosol)
   Genes: bin5.fa_assembly.RAST.CDS.643 and bin5.fa_assembly.RAST.CDS.642_mRNA and bin5.fa_assembly.RAST.CDS.642 and bin5.fa_assembly.RAST.CDS.643_mRNA
   Rhea 25252; KEGG R00226; MetaNetX MNXR95271

11. (R)-2,3-Dihydroxy-3-methylbutanoate hydro-lyase, EC 4.2.1.9
   (2R)-2,3-dihydroxy-3-methylbutanoate => H2O + 3-Methyl-2-oxobutanoate  (cytosol)
   Genes: bin5.fa_assembly.RAST.CDS.364_mRNA and bin5.fa_assembly.RAST.CDS.364
   Rhea 24812; KEGG R04441; MetaNetX MNXR97358

12. acetyl-CoA:3-methyl-2-oxobutanoate C-acetyltransferase (thioester-hydrolysing, carboxymethyl-forming), EC 4.1.3.12, 2.3.3.13
   H2O + Acetyl-CoA + 3-Methyl-2-oxobutanoate => CoA + H+ + 2-Isopropylmalate  (cytosol)
   Genes: bin5.fa_assembly.RAST.CDS.645 and bin5.fa_assembly.RAST.CDS.645_mRNA
   Rhea 21527, 21525; KEGG R01213; MetaNetX MNXR132738, MNXR100879

13. 2-Oxo-4-methyl-3-carboxypentanoate decarboxylation
   H+ + 2-isopropyl-3-oxosuccinate => CO2 + 4MOP  (cytosol)
   Rhea 25079, 25081; KEGG R01652; MetaNetX MNXR102180

Subsystem: Valine, leucine and isoleucine biosynthesis